TCA cycle II (plants and fungi) in Clostridium sp. HGF2
Subsystem of Generated by homology with MetaCyc database (JunGeng/Microbiota-D3), a genome-scale metabolic model of Clostridium sp. HGF2. It holds 5 reactions and 4 genes.

reaction | equation | compartment | EC | gene rule | PMID
FUMHYDR-RXN: fumarase;fumarate hydratase;fumarase C;fumarase A;fumarase B | (S)-malate <-> fumarate + H2O | system | 4.2.1.2 | WP_008819108.1 | -
CITSYN-RXN: citrate synthase | acetyl-CoA + oxaloacetate + H2O -> citrate + coenzyme A + H+ | system | 2.3.3.16, 2.3.3.1 | WP_008817817.1 | -
ACONITATEDEHYDR-RXN: citrate hydro-lyase;citrate dehydratase;citrate hydro-lyase (cis-aconitate-forming);aconitase;aconitate hydratase;Cytoplasmic aconitate hydratase | citrate <-> cis-aconitate + H2O | system | - | WP_009588248.1 | -
ACONITATEHYDR-RXN: D-threo-isocitrate hydro-lyase (cis-aconitate-forming);aconitate hydratase;aconitase | cis-aconitate + H2O <-> D-threo-isocitrate | system | - | WP_009588248.1 | -
ISOCITRATE-DEHYDROGENASE-NAD+-RXN: isocitrate dehydrogenase;NAD+-dependent isocitrate dehydrogenase | NAD+ + D-threo-isocitrate -> 2-oxoglutarate + CO2 + NADH | system | 1.1.1.286, 1.1.1.41 | WP_009270804.1 | -

Genes: WP_009270804.1, WP_008819108.1, WP_008817817.1, WP_009588248.1